# Carbon metabolism - Rickettsia philipii
KEGG pathway rph01200
Organism: Rickettsia philipii (Prokaryotes > Bacteria > Alphaproteobacteria > Rickettsia)
Projected from a reference pathway through KEGG orthologs, so not all of it need apply to this organism.
Class: Pathway map

[Citrate cycle (TCA cycle, Krebs cycle) (module M00009, complete in this genome)]
(1) Acetyl-CoA + Oxaloacetate <=> Citrate. Citrate + CoA <=> Acetyl-CoA + H2O + Oxaloacetate (R00351, EC 2.3.3.1). Catalysed by citrate synthase: gltA (RSA_07210).
(2) Citrate => Isocitrate. Citrate <=> cis-Aconitate + H2O (R01325, EC 4.2.1.3). Catalysed by aconitate hydratase: RSA_06780. Then: Isocitrate <=> cis-Aconitate + H2O (R01900, EC 4.2.1.3). Catalysed by aconitate hydratase: RSA_06780. Alternatively: Citrate <=> Isocitrate (R01324, EC 4.2.1.3). Catalysed by aconitate hydratase: RSA_06780.
(3) Isocitrate => 2-Oxoglutarate. Isocitrate + NADP+ <=> Oxalosuccinate + NADPH + H+ (R01899, EC 1.1.1.42). Catalysed by isocitrate dehydrogenase: RSA_01950. Then: Oxalosuccinate <=> 2-Oxoglutarate + CO2 (R00268, EC 1.1.1.42). Catalysed by isocitrate dehydrogenase: RSA_01950. Alternatively: Isocitrate + NADP+ <=> 2-Oxoglutarate + CO2 + NADPH + H+ (R00267, EC 1.1.1.42). Catalysed by isocitrate dehydrogenase: RSA_01950.
(4) 2-Oxoglutarate + Enzyme N6-(lipoyl)lysine => [Dihydrolipoyllysine-residue succinyltransferase] S-succinyldihydrolipoyllysine. 2-Oxoglutarate + Thiamin diphosphate <=> 3-Carboxy-1-hydroxypropyl-ThPP + CO2 (R00621, EC 1.2.4.2). Catalysed by 2-oxoglutarate dehydrogenase E1 component: sucA (RSA_01250). Then: 3-Carboxy-1-hydroxypropyl-ThPP + Enzyme N6-(lipoyl)lysine <=> [Dihydrolipoyllysine-residue succinyltransferase] S-succinyldihydrolipoyllysine + Thiamin diphosphate (R03316, EC 1.2.4.2). Catalysed by 2-oxoglutarate dehydrogenase E1 component: sucA. Alternatively: 2-Oxoglutarate + Enzyme N6-(lipoyl)lysine <=> [Dihydrolipoyllysine-residue succinyltransferase] S-succinyldihydrolipoyllysine + CO2 (R01700, EC 1.2.4.2). Catalysed by 2-oxoglutarate dehydrogenase E1 component: sucA.
(5) [Dihydrolipoyllysine-residue succinyltransferase] S-succinyldihydrolipoyllysine => Succinyl-CoA + Enzyme N6-(dihydrolipoyl)lysine. Succinyl-CoA + Enzyme N6-(dihydrolipoyl)lysine <=> CoA + [Dihydrolipoyllysine-residue succinyltransferase] S-succinyldihydrolipoyllysine (R02570, EC 2.3.1.61). Catalysed by 2-oxoglutarate dehydrogenase E2 component (dihydrolipoamide succinyltransferase): RSA_01240.
(6) Enzyme N6-(dihydrolipoyl)lysine => Enzyme N6-(lipoyl)lysine. Enzyme N6-(dihydrolipoyl)lysine + NAD+ <=> Enzyme N6-(lipoyl)lysine + NADH + H+ (R07618, EC 1.8.1.4). Catalysed by dihydrolipoyl dehydrogenase: RSA_04265, RSA_06810.
(7) Succinyl-CoA <=> Succinate. ATP + Succinate + CoA <=> ADP + Orthophosphate + Succinyl-CoA (R00405, EC 6.2.1.5). Catalysed by succinyl-CoA synthetase alpha subunit: RSA_03310; succinyl-CoA synthetase beta subunit: sucC (RSA_03315).
(8) Succinate <=> Fumarate. Quinone + Succinate <=> Hydroquinone + Fumarate (R02164, EC 1.3.5.1). Catalysed by succinate dehydrogenase flavoprotein subunit: sdhA (RSA_00925); succinate dehydrogenase iron-sulfur subunit: sdhB (RSA_00400); succinate dehydrogenase cytochrome b subunit: RSA_00910; succinate dehydrogenase membrane anchor subunit: RSA_00920.
(9) Fumarate <=> (S)-Malate. (S)-Malate <=> Fumarate + H2O (R01082, EC 4.2.1.2). Catalysed by fumarate hydratase, class II: fumC (RSA_05615).
(10) (S)-Malate <=> Oxaloacetate. (S)-Malate + NAD+ <=> Oxaloacetate + NADH + H+ (R00342, EC 1.1.1.37). Catalysed by malate dehydrogenase: RSA_02890.

[CAM (Crassulacean acid metabolism), light (module M00169, complete in this genome)]
(1) (S)-Malate <=> Pyruvate + CO2. (S)-Malate + NADP+ <=> Pyruvate + CO2 + NADPH + H+ (R00216, EC 1.1.1.40). Catalysed by malate dehydrogenase (oxaloacetate-decarboxylating)(NADP+): RSA_02820.
(2) Pyruvate => Phosphoenolpyruvate. ATP + Pyruvate + Orthophosphate <=> AMP + Phosphoenolpyruvate + Diphosphate (R00206, EC 2.7.9.1). Catalysed by pyruvate, orthophosphate dikinase: RSA_03765.

[Further reactions]
  Propanoyl-CoA => (S)-Methylmalonyl-CoA. ATP + Propanoyl-CoA + HCO3- <=> ADP + Orthophosphate + (S)-Methylmalonyl-CoA (R01859, EC 6.4.1.3). Catalysed by propionyl-CoA carboxylase alpha subunit: RSA_05295; propionyl-CoA carboxylase beta subunit: RSA_05300.
  D-Ribose 5-phosphate <=> D-Ribulose 5-phosphate (R01056, EC 5.3.1.6). Catalysed by ribose 5-phosphate isomerase B: RSA_02220.
  Glycine => L-Serine. 5,10-Methylenetetrahydrofolate + Glycine + H2O <=> Tetrahydrofolate + L-Serine (R00945, EC 2.1.2.1). Catalysed by glycine hydroxymethyltransferase: glyA (RSA_06345).
  Glycine => Ammonia. Glycine + Tetrahydrofolate + NAD+ <=> 5,10-Methylenetetrahydrofolate + Ammonia + CO2 + NADH + H+ (R01221, EC 1.4.1.27). Catalysed by dihydrolipoyl dehydrogenase: RSA_04265, RSA_06810.
  Acetate <=> Acetyl phosphate. ATP + Acetate <=> ADP + Acetyl phosphate (R00315, EC 2.7.2.1). Catalysed by acetate kinase: RSA_00805.
  10-Formyltetrahydrofolate => 5,10-Methenyltetrahydrofolate. 5,10-Methenyltetrahydrofolate + H2O <=> 10-Formyltetrahydrofolate + H+ (R01655, EC 3.5.4.9). Catalysed by methylenetetrahydrofolate dehydrogenase (NADP+) / methenyltetrahydrofolate cyclohydrolase: RSA_03545.
  5,10-Methenyltetrahydrofolate => 5,10-Methylenetetrahydrofolate. 5,10-Methylenetetrahydrofolate + NADP+ <=> 5,10-Methenyltetrahydrofolate + NADPH (R01220, EC 1.5.1.5). Catalysed by methylenetetrahydrofolate dehydrogenase (NADP+) / methenyltetrahydrofolate cyclohydrolase: RSA_03545.
  Dihydrolipoylprotein => Lipoylprotein. Dihydrolipoylprotein + NAD+ <=> Lipoylprotein + NADH + H+ (R03815, EC 1.8.1.4). Catalysed by dihydrolipoyl dehydrogenase: RSA_04265, RSA_06810.
  (Z)-But-2-ene-1,2,3-tricarboxylate <=> (2S,3R)-3-Hydroxybutane-1,2,3-tricarboxylate. (2S,3R)-3-Hydroxybutane-1,2,3-tricarboxylate <=> (Z)-But-2-ene-1,2,3-tricarboxylate + H2O (R04425, EC 4.2.1.99). Catalysed by aconitate hydratase A / 2-methylisocitrate dehydratase: RSA_06780.
  Pyruvate => Acetyl-CoA. Pyruvate + CoA + NAD+ <=> Acetyl-CoA + CO2 + NADH + H+ (R00209, EC 1.2.1.104). Catalysed by pyruvate dehydrogenase E1 component subunit alpha: RSA_01920; pyruvate dehydrogenase E1 component subunit beta: RSA_01925; dihydrolipoyl dehydrogenase: RSA_04265, RSA_06810; pyruvate dehydrogenase E2 component (dihydrolipoyllysine-residue acetyltransferase): RSA_03850.
  2-Oxoglutarate => Succinyl-CoA. 2-Oxoglutarate + CoA + NAD+ <=> Succinyl-CoA + CO2 + NADH + H+ (R08549, EC 1.2.1.105). Catalysed by 2-oxoglutarate dehydrogenase E1 component: sucA; dihydrolipoyl dehydrogenase: RSA_04265, RSA_06810; 2-oxoglutarate dehydrogenase E2 component (dihydrolipoamide succinyltransferase): RSA_01240.

[Modules complete in this genome]
  Citrate cycle, first carbon oxidation, oxaloacetate => 2-oxoglutarate (M00010)
  Citrate cycle, second carbon oxidation, 2-oxoglutarate => oxaloacetate (M00011)
  Citrate cycle (TCA cycle, Krebs cycle) (M00009)
  Pyruvate oxidation, pyruvate => acetyl-CoA (M00307)
  CAM (Crassulacean acid metabolism), light (M00169)
